One subsystem of AGORA2 Escherichia coli DEC8D, a genome-scale metabolic model of Escherichia coli DEC8D, version 2.01: 4 reactions and 4 genes.

- Dimethylallyl diphosphate + Isopentenyl diphosphate → Geranyl diphosphate + Diphosphate in the cytosol. Dimethylallyltranstransferase (EC 2.5.1.1), encoded by unknown genes and (ECDEC8D_RS22325 or WP_000347235.1) and ECDEC8D_RS06010.
- Geranyl diphosphate + Isopentenyl diphosphate → Farnesyl diphosphate + Diphosphate in the cytosol. Geranyltranstransferase (EC 2.5.1.10), encoded by unknown genes and ECDEC8D_RS06010 and (WP_000347235.1 or ECDEC8D_RS22325)) or (WP_000347235.1 or ECDEC8D_RS22325).
- Farnesyl diphosphate + Isopentenyl diphosphate → 2-trans,6-trans,10-trans-geranylgeranyl diphosphate(3-) + Diphosphate in the cytosol. Farnesyltranstransferase (EC 2.5.1.29), encoded by ECDEC8D_RS06010.
- Farnesyl diphosphate + Isopentenyl diphosphate → Diphosphate + trans,trans,cis-Geranylgeranyl diphosphate in the cytosol. Farnesyltranstransferase (Trans, Trans, Cis-Geranylgeranyl Diphosphate-Generating) (EC 2.5.1.-), encoded by ECDEC8D_RS23745.

Genes: ECDEC8D_RS22325, WP_000347235.1, ECDEC8D_RS06010, ECDEC8D_RS23745

Subsystem: Cholesterol metabolism